One subsystem of 16bestgem Phaeodactylum tricornutum, a genome-scale metabolic model of Phaeodactylum tricornutum: 3 reactions and 12 genes.

1. Q-cycle
   a plastoquinol [cytosol] + 2 an oxidized plastocyanin [cytosol] + 2 H+ [extracellular] → a plastoquinone [cytosol] + 2 a reduced plastocyanin [cytosol] + 4 H+ [cytosol]
   Genes: (PHATR_13358 and PHATR_46657) or (PHATR_13358) or (PHATRDRAFT_12233)

2. succinate dehydrogenase flavoprotein
   succinate [extracellular] + a plastoquinone [cytosol] → a plastoquinol [cytosol] + fumarate [extracellular]
   Genes: (PHATRDRAFT_30807) or (PHATR_41812) or (PHATRDRAFT_52539) or (PHATR_18516) or (PHATRDRAFT_51720)

3. RXN1YI0-22
   4 a reduced plastocyanin [cytosol] + dioxygen [extracellular] + 8 H+ [extracellular] → 4 H+ [cytosol] + 4 an oxidized plastocyanin [cytosol] + 2 H2O [extracellular]
   Genes: (PHATRDRAFT_11016) or (PHATRDRAFT_21354) or (PHATRDRAFT_bd1384) or (PHATRDRAFT_46187)

Genes: PHATR_13358, PHATR_46657, PHATRDRAFT_12233, PHATRDRAFT_30807, PHATR_41812, PHATRDRAFT_52539, PHATR_18516, PHATRDRAFT_51720, PHATRDRAFT_11016, PHATRDRAFT_21354, PHATRDRAFT_bd1384, PHATRDRAFT_46187

Subsystem: succinate to cytochrome c oxidase via plastocyanin